# Ribosome - Enterobacter roggenkampii 35734
KEGG pathway ecls03010
Organism: Enterobacter roggenkampii 35734 (Prokaryotes > Bacteria > Enterobacteria > Enterobacter)
Projected from a reference pathway through KEGG orthologs, so not all of it need apply to this organism.
Only part of this genome's gene assignments is listed here.
Class: Genetic Information Processing > Translation

Genes
- rplJ (LI67_001975): large subunit ribosomal protein L10 [K02864]
- rplQ (LI67_022085): large subunit ribosomal protein L17 [K02879]
- rplT (LI67_010210): large subunit ribosomal protein L20 [K02887]
- rplU (LI67_021410): large subunit ribosomal protein L21 [K02888]
- rplW (LI67_022205): large subunit ribosomal protein L23 [K02892]
- rplX (LI67_022160): large subunit ribosomal protein L24 [K02895]
- LI67_016335: 50S ribosomal protein L25 [K02897]
- rpmA (LI67_021405): large subunit ribosomal protein L27 [K02899]
- rpmB (LI67_001450): large subunit ribosomal protein L28 [K02902]
- rpmD (LI67_022125): large subunit ribosomal protein L30 [K02907]
- rpmF (LI67_009615): large subunit ribosomal protein L32 [K02911]
- rpmG (LI67_001455): large subunit ribosomal protein L33 [K02913]
- rpmH (LI67_024610): large subunit ribosomal protein L34 [K02914]
- LI67_022110: 50S ribosomal protein L36 [K02919]
- rplD (LI67_022210): large subunit ribosomal protein L4 [K02926]
- rplL (LI67_001980): large subunit ribosomal protein L7/L12 [K02935]
- rplI (LI67_003260): large subunit ribosomal protein L9 [K02939]
- rpsA (LI67_008385): small subunit ribosomal protein S1 [K02945]
- rpsJ (LI67_022220): small subunit ribosomal protein S10 [K02946]
- LI67_022255: 30S ribosomal protein S12 [K02950]
- rpsN (LI67_022150): small subunit ribosomal protein S14 [K02954]
- LI67_018300: 30S ribosomal protein S16 [K02959]
- rpsR (LI67_003255): small subunit ribosomal protein S18 [K02963]
- rpsT (LI67_004375): small subunit ribosomal protein S20 [K02968]
- rpsU (LI67_020825): small subunit ribosomal protein S21 [K02970]
- rpsF (LI67_003245): small subunit ribosomal protein S6 [K02990]
- LI67_022145: 30S ribosomal protein S8 [K02994]
